Tyrosine metabolism - Escherichia coli O18:K1:H7 UTI89 (UPEC)
KEGG pathway eci00350
Organism: Escherichia coli O18:K1:H7 UTI89 (UPEC) (Prokaryotes > Bacteria > Enterobacteria > Escherichia)
The steps and any description are KEGG's general ones. This genome's genes are matched to them by orthology.
Class: Metabolism > Amino acid metabolism

[Reactions]
  L-Tyrosine <=> 3-(4-Hydroxyphenyl)pyruvate. L-Tyrosine + 2-Oxoglutarate <=> 3-(4-Hydroxyphenyl)pyruvate + L-Glutamate (R00734, EC 2.6.1.1, 2.6.1.57, 2.6.1.9). Catalysed by aspartate aminotransferase: aspC (UTI89_C1000); histidinol-phosphate aminotransferase: hisC (UTI89_C2294); aromatic-amino-acid transaminase: tyrB (UTI89_C4629).
  Succinate semialdehyde => Succinate. Succinate semialdehyde + NAD+ + H2O <=> Succinate + NADH + H+ (R00713, EC 1.2.1.16). Catalysed by succinate-semialdehyde dehydrogenase / glutarate-semialdehyde dehydrogenase: gabD (UTI89_C3016).
  Succinate semialdehyde => Succinate. Succinate semialdehyde + NADP+ + H2O <=> Succinate + NADPH + H+ (R00714, EC 1.2.1.16, 1.2.1.79). Catalysed by succinate-semialdehyde dehydrogenase / glutarate-semialdehyde dehydrogenase: gabD.
  (R)-3-(4-Hydroxyphenyl)lactate <=> 3-(4-Hydroxyphenyl)pyruvate. (R)-3-(4-Hydroxyphenyl)lactate + NAD+ <=> 3-(4-Hydroxyphenyl)pyruvate + NADH + H+ (R03337, EC 1.1.1.237). Catalysed by hydroxycarboxylate dehydrogenase B: ybiC (UTI89_C0804).
  (R)-3-(4-Hydroxyphenyl)lactate <=> 3-(4-Hydroxyphenyl)pyruvate. (R)-3-(4-Hydroxyphenyl)lactate + NADP+ <=> 3-(4-Hydroxyphenyl)pyruvate + NADPH + H+ (R03339, EC 1.1.1.237). Catalysed by hydroxycarboxylate dehydrogenase B: ybiC.
  3,4-Dihydroxyphenylethyleneglycol <=> 3,4-Dihydroxymandelaldehyde. 3,4-Dihydroxyphenylethyleneglycol + NAD+ <=> 3,4-Dihydroxymandelaldehyde + NADH + H+ (R04880, EC 1.1.1.1). Catalysed by S-(hydroxymethyl)glutathione dehydrogenase / alcohol dehydrogenase: adhC (UTI89_C0376); acetaldehyde dehydrogenase / alcohol dehydrogenase: adhE (UTI89_C1438); alcohol dehydrogenase, propanol-preferring: adhP (UTI89_C1696); alcohol dehydrogenase: yiaY (UTI89_C4131).
